One subsystem of AGORA2 Escherichia coli STEC DG131 3, a genome-scale metabolic model of Escherichia coli STEC DG131 3, version 2.01: 190 reactions and 28 genes (part 1 of 2).

- 14-methyl-hexa-decanoyl-ACP + CoA <=> acyl carrier protein + fa12coa,Anteiso-C17:0 CoA Anteisoheptadecanoyl-CoA in the cytosol. 14-methyl-hexa-decanoyl-ACP[acyl-carrier-protein] transferase (EC 2.3.1.180), encoded by BD81_RS09845.
- 2-methylbutanoyl-CoA(4-) + acyl carrier protein <=> 2-methylbutanoyl-ACP,2-methylbutyryl-ACP + CoA in the cytosol. 2-methylbutanoyl-CoA[acyl-carrier-protein] transferase (EC 2.3.1.180), encoded by BD81_RS09845.
- 12-methyl-tetra-decanoyl-ACP + CoA <=> acyl carrier protein + fa4coa,Anteiso-C15:0 CoA Anteisopentadecanoyl-CoA in the cytosol. 12-methyl-tetra-decanoyl-ACP[acyl-carrier-protein] transferase (EC 2.3.1.180), encoded by BD81_RS09845.
- acyl carrier protein + isobutyryl-CoA(4-) <=> 2-methylpropionyl-ACP,isobutyryl-ACP + CoA in the cytosol. 2-methylpropionyl-CoA[acyl-carrier-protein] transferase (EC 2.3.1.180), encoded by BD81_RS09845.
- 14-methyl-pentadecanoyl-ACP + CoA <=> acyl carrier protein + fa6coa,Iso-C16:0 CoA Isohexadecanoyl-CoA in the cytosol. 14-methyl-pentadecanoyl-ACP[acyl-carrier-protein] transferase (EC 2.3.1.180), encoded by BD81_RS09845.
- 15-methyl-hexa-decanoyl-ACP + CoA <=> acyl carrier protein + fa11coa, Iso-C17:0 CoA Isoheptadecanoyl-CoA in the cytosol. 15-methyl-hexa-decanoyl-ACP[acyl-carrier-protein] transferase (EC 2.3.1.180), encoded by BD81_RS09845.
- 13-methyl-tetra-decanoyl-ACP + CoA <=> acyl carrier protein + fa3coa,Iso-C15:0 CoA Isopentadecanoyl-CoA in the cytosol. 13-methyl-tetra-decanoyl-ACP[acyl-carrier-protein] transferase (EC 2.3.1.180), encoded by BD81_RS09845.
- 12-methyl-tridecanoyl-ACP + CoA <=> acyl carrier protein + fa1coa,Iso-C14:0 CoA Isotetradecanoyl-CoA in the cytosol. 12-methyl-tridecanoyl-ACP[acyl-carrier-protein] transferase (EC 2.3.1.180), encoded by BD81_RS09845.
- acyl carrier protein + Isovaleryl-CoA <=> 3-methylbutanoyl-ACP,isovaleryl-ACP + CoA in the cytosol. 3-methylbutanoyl-CoA[acyl-carrier-protein] transferase (EC 2.3.1.180), encoded by BD81_RS09845.
- CoA + Palmitoyl-ACP (n-C16:0ACP) <=> acyl carrier protein + Palmitoyl-CoA (n-C16:0CoA) in the cytosol. hexadecanoyl-ACP[acyl-carrier-protein] transferase (EC 2.3.1.180), encoded by BD81_RS09845.
- CoA + Octadecanoyl-ACP (n-C18:0ACP) <=> acyl carrier protein + Stearoyl-CoA (n-C18:0CoA) in the cytosol. stearyl-ACP[acyl-carrier-protein] transferase (EC 2.3.1.180), encoded by BD81_RS09845.
- CoA + Myristoyl-ACP (n-C14:0ACP) <=> acyl carrier protein + Tetradecanoyl-CoA (n-C14:0CoA) in the cytosol. tetradecanoyl-ACP[acyl-carrier-protein] transferase (EC 2.3.1.180), encoded by BD81_RS09845.
- 1-tetradecanoyl-sn-glycerol 3-phosphate + Tetradecanoyl-CoA (n-C14:0CoA) => CoA + 1,2-ditetradecanoyl-sn-glycerol 3-phosphate in the cytosol. myristoyl-1-acylglycerol-3-phosphate O-acyltransferase (EC 2.3.1.51), encoded by BD81_RS20740.
- CTP + H+ + 1,2-ditetradecanoyl-sn-glycerol 3-phosphate => CDP-1,2-ditetradecanoylglycerol + Diphosphate in the cytosol. CDP-diacylglycerol synthetase (n-C14:0) (EC 2.7.7.41), encoded by BD81_RS11160 or BD81_RS03475.
- CDP-1,2-ditetradecanoylglycerol + H2O => CMP + 2 H+ + 1,2-ditetradecanoyl-sn-glycerol 3-phosphate in the cytosol. CDP-Diacylglycerol pyrophostatase (n-C14:0) (EC 3.6.1.26), encoded by BD81_RS25630.
- CDP-1,2-ditetradecanoylglycerol + Glycerol 3-phosphate => CMP + H+ + Phosphatidylglycerophosphate (ditetradecanoyl, n-C14:0) in the cytosol. Phosphatidylglycerol synthase (n-C14:0) (EC 2.7.8.5), encoded by BD81_RS14915 or BD81_RS11165.
- H2O + Phosphatidylglycerophosphate (ditetradecanoyl, n-C14:0) => Phosphatidylglycerol (ditetradecanoyl, n-C14:0) + phosphate in the cytosol. phosphatidylglycerol phosphate phosphatase (n-C14:0) (EC 3.1.3.27), encoded by BD81_RS04935 or BD81_RS12005.
- 2 Phosphatidylglycerol (ditetradecanoyl, n-C14:0) <=> cardiolipin (tetratetradecanoyl, n-C14:0) + Glycerol in the cytosol. myristoyl-cardiolipin synthase (EC 2.7.8.-), encoded by BD81_RS07295 or BD81_RS10555.
- 2 Phosphatidylglycerol (dihexadecanoyl, n-C16:0) <=> cardiolipin (tetrahexadecanoyl, n-C16:0) + Glycerol in the cytosol. palmitoyl-cardiolipin synthase (EC 2.7.8.-), encoded by BD81_RS10555 or BD81_RS07295.
- 2 Phosphatidylglycerol (dioctadecanoyl, n-C18:0) <=> cardiolipin (tetraoctadecanoyl, n-C18:0) + Glycerol in the cytosol. stearoyl-cardiolipin synthase (EC 2.7.8.-), encoded by BD81_RS10555 or BD81_RS07295.
- 2 Phosphatidylglycerol (12-methyl-tetradecanoyl, anteiso-C15) <=> cardiolipin (12-methyl-tetradecanoyl, anteiso-C15) + Glycerol in the cytosol. anteisopentadecanoyl-cardiolipin synthase (EC 2.7.8.-), encoded by BD81_RS07295 or BD81_RS10555.
- 2 Phosphatidylglycerol (14-methyl-hexadecanoyl, anteiso-C17) <=> cardiolipin (14-methyl-hexadecanoyl, anteiso-C17) + Glycerol in the cytosol. anteisoheptadecanoyl-cardiolipin synthase (EC 2.7.8.-), encoded by BD81_RS07295 or BD81_RS10555.
- 2 Phosphatidylglycerol (12-methyltridecanoyl, iso-C14) <=> cardiolipin (12-methyl-tridecanoyl, iso-C14) + Glycerol in the cytosol. isotetradecanoyl-cardiolipin synthase (EC 2.7.8.-), encoded by BD81_RS07295 or BD81_RS10555.
- 2 Phosphatidylglycerol (13-methyltetradecanoyl, iso-C15) <=> cardiolipin (13-methyl-tetradecanoyl, iso-C15) + Glycerol in the cytosol. isopentadecanoyl-cardiolipin synthase (EC 2.7.8.-), encoded by BD81_RS10555 or BD81_RS07295.
- 2 Phosphatidylglycerol (14-methylpentadecanoyl, iso-C16) <=> cardiolipin (14-methyl-pentadecanoyl, iso-C16) + Glycerol in the cytosol. isohexadecanoyl-cardiolipin synthase (EC 2.7.8.-), encoded by BD81_RS07295 or BD81_RS10555.
- 2 Phosphatidylglycerol (15-methyl-hexadecanoyl, iso-C17) <=> cardiolipin (15-methyl-hexadecanoyl, iso-C17) + Glycerol in the cytosol. isoheptadecanoyl-cardiolipin synthase (EC 2.7.8.-), encoded by BD81_RS10555 or BD81_RS07295.
- Glycerol + NAD+ => glycerone + H+ + NADH in the cytosol. Glycerol dehydrogenase (EC 1.1.1.6), encoded by BD81_RS25805.
- ATP + Glycerol => ADP + Glycerol 3-phosphate + H+ in the cytosol. Glycerol Kinase (EC 2.7.1.30), encoded by BD81_RS25670.
- Dodecanoyl-ACP (n-C12:0ACP) + Glycerol 3-phosphate => 1-acyl-sn-glycerol 3-phosphate(2-) + acyl carrier protein in the cytosol. glycerol-3-phosphate acyltransferase (C12:0) (EC 2.3.1.15), encoded by BD81_RS26350 or (BD81_RS20985 and BD81_RS09835).
- 1-acyl-sn-glycerol 3-phosphate(2-) + Dodecanoyl-ACP (n-C12:0ACP) => acyl carrier protein + 1,2-didodecanoyl-sn-glycerol 3-phosphate in the cytosol. 1-tetradecanoyl-sn-glycerol 3-phosphate O-acyltransferase (n-C12:0) (EC 2.3.1.51), encoded by BD81_RS20740.
- CTP + H+ + 1,2-didodecanoyl-sn-glycerol 3-phosphate => CDP-1,2-didodecanoylglycerol + Diphosphate in the cytosol. CDP-diacylglycerol synthetase (n-C12:0) (EC 2.7.7.41), encoded by BD81_RS03475 or BD81_RS11160.
- CDP-1,2-didodecanoylglycerol + H2O => CMP + 2 H+ + 1,2-didodecanoyl-sn-glycerol 3-phosphate in the cytosol. CDP-Diacylglycerol pyrophostatase (n-C12:0) (EC 3.6.1.26), encoded by BD81_RS25630.
- CDP-1,2-didodecanoylglycerol + Glycerol 3-phosphate => CMP + H+ + Phosphatidylglycerophosphate (didodecanoyl, n-C12:0) in the cytosol. Phosphatidylglycerol synthase (n-C12:0) (EC 2.7.8.5), encoded by BD81_RS11165 or BD81_RS14915.
- H2O + Phosphatidylglycerophosphate (didodecanoyl, n-C12:0) => Phosphatidylglycerol (didodecanoyl, n-C12:0) + phosphate in the cytosol. phosphatidylglycerol phosphate phosphatase (n-C14:0) (EC 3.1.3.27), encoded by BD81_RS04935 or BD81_RS12005.
- CDP-1,2-didodecanoylglycerol + L-serine => CMP + H+ + phosphatidylserine (didodecanoyl, n-C12:0) in the cytosol. Phosphatidylserine syntase (n-C12:0) (EC 2.7.8.8), encoded by BD81_RS18455.
- H+ + phosphatidylserine (didodecanoyl, n-C12:0) => CO2 + phosphatidylethanolamine (didodecanoyl, n-C12:0) in the cytosol. Phosphatidylserine decarboxylase (n-C12:0) (EC 4.1.1.65), encoded by BD81_RS01310.
- 1-acyl-sn-glycerol 3-phosphate(2-) + H2O => laurate + Glycerol 3-phosphate + H+ in the cytosol. Lysophospholipase L1 (2-acylglycerophosphotidate, n-C12:0) (EC 3.1.1.5), encoded by BD81_RS25110.
- Glycerol 3-phosphate + Myristoyl-ACP (n-C14:0ACP) => 1-tetradecanoyl-sn-glycerol 3-phosphate + acyl carrier protein in the cytosol. glycerol-3-phosphate acyltransferase (C14:0) (EC 2.3.1.15), encoded by BD81_RS26350 or (BD81_RS09835 and BD81_RS20985).
- 1-tetradecanoyl-sn-glycerol 3-phosphate + Myristoyl-ACP (n-C14:0ACP) => acyl carrier protein + 1,2-ditetradecanoyl-sn-glycerol 3-phosphate in the cytosol. 1-tetradecanoyl-sn-glycerol 3-phosphate O-acyltransferase (n-C14:0) (EC 2.3.1.51), encoded by BD81_RS20740.
- 1-tetradecanoyl-sn-glycerol 3-phosphate + H2O => Glycerol 3-phosphate + H+ + tetradecanoate (n-C14:0) in the cytosol. Lysophospholipase L1 (2-acylglycerophosphotidate, n-C14:0) (EC 3.1.1.5), encoded by BD81_RS25110.
- Glycerol 3-phosphate + cis-tetradec-7-enoyl-[acyl-carrier protein] (n-C14:1) => 1-tetradec-7-enoyl-sn-glycerol 3-phosphate + acyl carrier protein in the cytosol. glycerol-3-phosphate acyltransferase (C14:1) (EC 2.3.1.15), encoded by BD81_RS26350 or (BD81_RS09835 and BD81_RS20985).
- 1-tetradec-7-enoyl-sn-glycerol 3-phosphate + cis-tetradec-7-enoyl-[acyl-carrier protein] (n-C14:1) => acyl carrier protein + 1,2-ditetradec-7-enoyl-sn-glycerol 3-phosphate in the cytosol. 1-tetradec-7-enoyl-sn-glycerol 3-phosphate O-acyltransferase (n-C14:1) (EC 2.3.1.51), encoded by BD81_RS20740.
- CTP + H+ + 1,2-ditetradec-7-enoyl-sn-glycerol 3-phosphate => CDP-1,2-ditetradec-7-enoylglycerol + Diphosphate in the cytosol. CDP-diacylglycerol synthetase (n-C14:1) (EC 2.7.7.41), encoded by BD81_RS03475 or BD81_RS11160.
- CDP-1,2-ditetradec-7-enoylglycerol + H2O => CMP + 2 H+ + 1,2-ditetradec-7-enoyl-sn-glycerol 3-phosphate in the cytosol. CDP-Diacylglycerol pyrophostatase (n-C14:1) (EC 3.6.1.26), encoded by BD81_RS25630.
- CDP-1,2-ditetradec-7-enoylglycerol + Glycerol 3-phosphate => CMP + H+ + Phosphatidylglycerophosphate (ditetradec-7-enoyl, n-C14:1) in the cytosol. Phosphatidylglycerol synthase (n-C14:1) (EC 2.7.8.5), encoded by BD81_RS11165 or BD81_RS14915.
- H2O + Phosphatidylglycerophosphate (ditetradec-7-enoyl, n-C14:1) => Phosphatidylglycerol (ditetradec-7-enoyl, n-C14:1) + phosphate in the cytosol. phosphatidylglycerol phosphate phosphatase (n-C14:1) (EC 3.1.3.27), encoded by BD81_RS04935 or BD81_RS12005.
- CDP-1,2-ditetradec-7-enoylglycerol + L-serine => CMP + H+ + phosphatidylserine (ditetradec-7-enoyl, n-C14:1) in the cytosol. Phosphatidylserine syntase (n-C14:1) (EC 2.7.8.8), encoded by BD81_RS18455.
- H+ + phosphatidylserine (ditetradec-7-enoyl, n-C14:1) => CO2 + phosphatidylethanolamine (ditetradec-7-enoyl, n-C14:1) in the cytosol. Phosphatidylserine decarboxylase (n-C14:1) (EC 4.1.1.65), encoded by BD81_RS01310.
- 1-tetradec-7-enoyl-sn-glycerol 3-phosphate + H2O => Glycerol 3-phosphate + H+ + tetradecenoate (n-C14:1) in the cytosol. Lysophospholipase L1 (2-acylglycerophosphotidate, n-C14:1) (EC 3.1.1.5), encoded by BD81_RS25110.
- Glycerol 3-phosphate + Palmitoyl-ACP (n-C16:0ACP) => 1-hexadecanoyl-sn-glycerol 3-phosphate + acyl carrier protein in the cytosol. glycerol-3-phosphate acyltransferase (C16:0) (EC 2.3.1.15), encoded by BD81_RS26350 or (BD81_RS09835 and BD81_RS20985).
- 1-hexadecanoyl-sn-glycerol 3-phosphate + Palmitoyl-CoA (n-C16:0CoA) => CoA + 1,2-dihexadecanoyl-sn-glycerol 3-phosphate in the cytosol. palmitoyl-1-acylglycerol-3-phosphate O-acyltransferase (EC 2.3.1.51), encoded by BD81_RS20740.
- CTP + H+ + 1,2-dihexadecanoyl-sn-glycerol 3-phosphate => CDP-1,2-dihexadecanoylglycerol + Diphosphate in the cytosol. CDP-diacylglycerol synthetase (n-C16:0) (EC 2.7.7.41), encoded by BD81_RS03475 or BD81_RS11160.
- CDP-1,2-dihexadecanoylglycerol + H2O => CMP + 2 H+ + 1,2-dihexadecanoyl-sn-glycerol 3-phosphate in the cytosol. CDP-Diacylglycerol pyrophostatase (n-C16:0) (EC 3.6.1.26), encoded by BD81_RS25630.
- CDP-1,2-dihexadecanoylglycerol + Glycerol 3-phosphate => CMP + H+ + Phosphatidylglycerophosphate (dihexadecanoyl, n-C16:0) in the cytosol. Phosphatidylglycerol synthase (n-C16:0) (EC 2.7.8.5), encoded by BD81_RS14915 or BD81_RS11165.
- H2O + Phosphatidylglycerophosphate (dihexadecanoyl, n-C16:0) => Phosphatidylglycerol (dihexadecanoyl, n-C16:0) + phosphate in the cytosol. phosphatidylglycerol phosphate phosphatase (n-C16:0) (EC 3.1.3.27), encoded by BD81_RS04935 or BD81_RS12005.
- CDP-1,2-dihexadecanoylglycerol + L-serine => CMP + H+ + phosphatidylserine (dihexadecanoyl, n-C16:0) in the cytosol. Phosphatidylserine syntase (n-C16:0) (EC 2.7.8.8), encoded by BD81_RS18455.
- H+ + phosphatidylserine (dihexadecanoyl, n-C16:0) => CO2 + phosphatidylethanolamine (dihexadecanoyl, n-C16:0) in the cytosol. Phosphatidylserine decarboxylase (n-C16:0) (EC 4.1.1.65), encoded by BD81_RS01310.
- 1-hexadecanoyl-sn-glycerol 3-phosphate + Palmitoyl-ACP (n-C16:0ACP) => acyl carrier protein + 1,2-dihexadecanoyl-sn-glycerol 3-phosphate in the cytosol. 1-hexadecanoyl-sn-glycerol 3-phosphate O-acyltransferase (n-C16:0) (EC 2.3.1.51), encoded by BD81_RS20740.
- 1-hexadecanoyl-sn-glycerol 3-phosphate + H2O => Glycerol 3-phosphate + H+ + Hexadecanoate (n-C16:0) in the cytosol. Lysophospholipase L1 (2-acylglycerophosphotidate, n-C16:0) (EC 3.1.1.5), encoded by BD81_RS25110.
- Glycerol 3-phosphate + cis-hexadec-9-enoyl-[acyl-carrier protein] (n-C16:1) => 1-hexadec-9-enoyl-sn-glycerol 3-phosphate + acyl carrier protein in the cytosol. glycerol-3-phosphate acyltransferase (C16:1) (EC 2.3.1.15), encoded by BD81_RS26350 or (BD81_RS09835 and BD81_RS20985).
- 1-hexadec-9-enoyl-sn-glycerol 3-phosphate + cis-hexadec-9-enoyl-[acyl-carrier protein] (n-C16:1) => acyl carrier protein + 1,2-dihexadec-9-enoyl-sn-glycerol 3-phosphate in the cytosol. 1-hexadec-7-enoyl-sn-glycerol 3-phosphate O-acyltransferase (n-C16:1) (EC 2.3.1.51), encoded by BD81_RS20740.
- CTP + H+ + 1,2-dihexadec-9-enoyl-sn-glycerol 3-phosphate => CDP-1,2-dihexadec-9-enoylglycerol + Diphosphate in the cytosol. CDP-diacylglycerol synthetase (n-C16:1) (EC 2.7.7.41), encoded by BD81_RS03475 or BD81_RS11160.
- CDP-1,2-dihexadec-9-enoylglycerol + H2O => CMP + 2 H+ + 1,2-dihexadec-9-enoyl-sn-glycerol 3-phosphate in the cytosol. CDP-Diacylglycerol pyrophostatase (n-C16:1) (EC 3.6.1.26), encoded by BD81_RS25630.
- CDP-1,2-dihexadec-9-enoylglycerol + Glycerol 3-phosphate => CMP + H+ + Phosphatidylglycerophosphate (dihexadec-9-enoyl, n-C16:1) in the cytosol. Phosphatidylglycerol synthase (n-C16:1) (EC 2.7.8.5), encoded by BD81_RS14915 or BD81_RS11165.
- H2O + Phosphatidylglycerophosphate (dihexadec-9-enoyl, n-C16:1) => Phosphatidylglycerol (dihexadec-9-enoyl, n-C16:1) + phosphate in the cytosol. phosphatidylglycerol phosphate phosphatase (n-C16:1) (EC 3.1.3.27), encoded by BD81_RS04935 or BD81_RS12005.
- CDP-1,2-dihexadec-9-enoylglycerol + L-serine => CMP + H+ + phosphatidylserine (dihexadec-9-enoyl, n-C16:1) in the cytosol. Phosphatidylserine syntase (n-C16:1) (EC 2.7.8.8), encoded by BD81_RS18455.
- H+ + phosphatidylserine (dihexadec-9-enoyl, n-C16:1) => CO2 + phosphatidylethanolamine (dihexadec-9enoyl, n-C16:1) in the cytosol. Phosphatidylserine decarboxylase (n-C16:1) (EC 4.1.1.65), encoded by BD81_RS01310.
- 1-hexadec-9-enoyl-sn-glycerol 3-phosphate + H2O => Glycerol 3-phosphate + H+ + Hexadecenoate (n-C16:1) in the cytosol. Lysophospholipase L1 (2-acylglycerophosphotidate, n-C16:1) (EC 3.1.1.5), encoded by BD81_RS25110.
- Glycerol 3-phosphate + Octadecanoyl-ACP (n-C18:0ACP) => 1-octadecanoyl-sn-glycerol 3-phosphate + acyl carrier protein in the cytosol. glycerol-3-phosphate acyltransferase (C18:0) (EC 2.3.1.15), encoded by BD81_RS26350 or (BD81_RS20985 and BD81_RS09835).
- 1-octadecanoyl-sn-glycerol 3-phosphate + Stearoyl-CoA (n-C18:0CoA) => CoA + 1,2-dioctadecanoyl-sn-glycerol 3-phosphate in the cytosol. stearoyl-1-acylglycerol-3-phosphate O-acyltransferase (EC 2.3.1.51), encoded by BD81_RS20740.
- CTP + H+ + 1,2-dioctadecanoyl-sn-glycerol 3-phosphate => CDP-1,2-dioctadecanoylglycerol + Diphosphate in the cytosol. CDP-diacylglycerol synthetase (n-C18:0) (EC 2.7.7.41), encoded by BD81_RS11160 or BD81_RS03475.
- CDP-1,2-dioctadecanoylglycerol + H2O => CMP + 2 H+ + 1,2-dioctadecanoyl-sn-glycerol 3-phosphate in the cytosol. CDP-Diacylglycerol pyrophostatase (n-C18:0) (EC 3.6.1.26), encoded by BD81_RS25630.
- CDP-1,2-dioctadecanoylglycerol + Glycerol 3-phosphate => CMP + H+ + Phosphatidylglycerophosphate (dioctadecanoyl, n-C18:0) in the cytosol. Phosphatidylglycerol synthase (n-C18:0) (EC 2.7.8.5), encoded by BD81_RS11165 or BD81_RS14915.
- H2O + Phosphatidylglycerophosphate (dioctadecanoyl, n-C18:0) => Phosphatidylglycerol (dioctadecanoyl, n-C18:0) + phosphate in the cytosol. phosphatidylglycerol phosphate phosphatase (n-C18:0) (EC 3.1.3.27), encoded by BD81_RS04935 or BD81_RS12005.
- CDP-1,2-dioctadecanoylglycerol + L-serine => CMP + H+ + phosphatidylserine (dioctadecanoyl, n-C18:0) in the cytosol. Phosphatidylserine syntase (n-C18:0) (EC 2.7.8.8), encoded by BD81_RS18455.
- H+ + phosphatidylserine (dioctadecanoyl, n-C18:0) => CO2 + phosphatidylethanolamine (dioctadecanoyl, n-C18:0) in the cytosol. Phosphatidylserine decarboxylase (n-C18:0) (EC 4.1.1.65), encoded by BD81_RS01310.
- 1-octadecanoyl-sn-glycerol 3-phosphate + Octadecanoyl-ACP (n-C18:0ACP) => acyl carrier protein + 1,2-dioctadecanoyl-sn-glycerol 3-phosphate in the cytosol. 1-octadecanoyl-sn-glycerol 3-phosphate O-acyltransferase (n-C18:0) (EC 2.3.1.51), encoded by BD81_RS20740.
- 1-octadecanoyl-sn-glycerol 3-phosphate + H2O => Glycerol 3-phosphate + H+ + octadecanoate (n-C18:0) in the cytosol. Lysophospholipase L1 (2-acylglycerophosphotidate, n-C18:0) (EC 3.1.1.5), encoded by BD81_RS25110.
- Glycerol 3-phosphate + cis-octadec-11-enoyl-[acyl-carrier protein] (n-C18:1) => 1-octadec-11-enoyl-sn-glycerol 3-phosphate + acyl carrier protein in the cytosol. glycerol-3-phosphate acyltransferase (C18:1) (EC 2.3.1.15), encoded by BD81_RS26350 or (BD81_RS09835 and BD81_RS20985).
- 1-octadec-11-enoyl-sn-glycerol 3-phosphate + cis-octadec-11-enoyl-[acyl-carrier protein] (n-C18:1) => acyl carrier protein + 1,2-dioctadec-11-enoyl-sn-glycerol 3-phosphate in the cytosol. 1-octadec-7-enoyl-sn-glycerol 3-phosphate O-acyltransferase (n-C18:1) (EC 2.3.1.51), encoded by BD81_RS20740.
- CTP + H+ + 1,2-dioctadec-11-enoyl-sn-glycerol 3-phosphate => CDP-1,2-dioctadec-11-enoylglycerol + Diphosphate in the cytosol. CDP-diacylglycerol synthetase (n-C18:1) (EC 2.7.7.41), encoded by BD81_RS11160 or BD81_RS03475.
- CDP-1,2-dioctadec-11-enoylglycerol + H2O => CMP + 2 H+ + 1,2-dioctadec-11-enoyl-sn-glycerol 3-phosphate in the cytosol. CDP-Diacylglycerol pyrophostatase (n-C18:1) (EC 3.6.1.26), encoded by BD81_RS25630.
- CDP-1,2-dioctadec-11-enoylglycerol + Glycerol 3-phosphate => CMP + H+ + Phosphatidylglycerophosphate (dioctadec-11-enoyl, n-C18:1) in the cytosol. Phosphatidylglycerol synthase (n-C18:1) (EC 2.7.8.5), encoded by BD81_RS11165 or BD81_RS14915.
- H2O + Phosphatidylglycerophosphate (dioctadec-11-enoyl, n-C18:1) => Phosphatidylglycerol (dioctadec-11-enoyl, n-C18:1) + phosphate in the cytosol. phosphatidylglycerol phosphate phosphatase (n-C18:1) (EC 3.1.3.27), encoded by BD81_RS04935 or BD81_RS12005.
- CDP-1,2-dioctadec-11-enoylglycerol + L-serine => CMP + H+ + phosphatidylserine (dioctadec-11-enoyl, n-C18:1) in the cytosol. Phosphatidylserine syntase (n-C18:1) (EC 2.7.8.8), encoded by BD81_RS18455.
- H+ + phosphatidylserine (dioctadec-11-enoyl, n-C18:1) => CO2 + phosphatidylethanolamine (dioctadec-11-enoyl, n-C18:1) in the cytosol. Phosphatidylserine decarboxylase (n-C18:1) (EC 4.1.1.65), encoded by BD81_RS01310.
- 1-octadec-11-enoyl-sn-glycerol 3-phosphate + H2O => Glycerol 3-phosphate + H+ + octadecenoate (n-C18:1) in the cytosol. Lysophospholipase L1 (2-acylglycerophosphotidate, n-C18:1) (EC 3.1.1.5), encoded by BD81_RS25110.
- fa4coa,Anteiso-C15:0 CoA Anteisopentadecanoyl-CoA + Glycerol 3-phosphate + H+ => 1-anteisopentadecanoyl-sn-glycerol 3-phosphate (12-methyl-tetradecanoyl, anteiso-C15) + CoA in the cytosol. anteisopentadecanoyl-glycerol-3-phosphate O-acyltransferase (EC 2.3.1.15), encoded by BD81_RS26350 or (BD81_RS20985 and BD81_RS09835).
- 1-anteisopentadecanoyl-sn-glycerol 3-phosphate (12-methyl-tetradecanoyl, anteiso-C15) + fa4coa,Anteiso-C15:0 CoA Anteisopentadecanoyl-CoA => CoA + H+ + 1,2-dianteisopentadecanoyl-sn-glycerol 3-phosphate (12-methyl-tetradecanoyl, anteiso-C15) in the cytosol. anteisopentadecanoyl-1-acylglycerol-3-phosphate O-acyltransferase (EC 2.3.1.51), encoded by BD81_RS20740.
- CTP + H+ + 1,2-dianteisopentadecanoyl-sn-glycerol 3-phosphate (12-methyl-tetradecanoyl, anteiso-C15) => CDP-1,2-dianteisopentadecanoylglycerol (12-methyl-tetradecanoyl, anteiso-C15) + Diphosphate in the cytosol. anteisopentadecanoyl-phosphatidate cytidylyltransferase (EC 2.7.7.41), encoded by BD81_RS03475 or BD81_RS11160.
- CDP-1,2-dianteisopentadecanoylglycerol (12-methyl-tetradecanoyl, anteiso-C15) + Glycerol 3-phosphate => CMP + H+ + Phosphatidylglycerophosphate (12-methyl-tetradecanoyl, anteiso-C15) in the cytosol. anteisopentadecanoyl-CDPdiacylglycerolsn-glycerol-3-phosphate 3-phosphatidyltransferase (EC 2.7.8.5), encoded by BD81_RS11165 or BD81_RS14915.
- H2O + Phosphatidylglycerophosphate (12-methyl-tetradecanoyl, anteiso-C15) => Phosphatidylglycerol (12-methyl-tetradecanoyl, anteiso-C15) + phosphate in the cytosol. anteisopentadecanoyl-Phosphatidylglycerophosphate phosphohydrolase (EC 3.1.3.27), encoded by BD81_RS04935 or BD81_RS12005.
- CDP-1,2-dianteisopentadecanoylglycerol (12-methyl-tetradecanoyl, anteiso-C15) + L-serine => CMP + H+ + Phosphatidylserine (12-methyl-tetradecanoyl, anteiso-C15) in the cytosol. anteisopentadecanoyl-CDPdiacylglycerol-serine O-phosphatidyltransferase (EC 2.7.8.8), encoded by BD81_RS18455.
- H+ + Phosphatidylserine (12-methyl-tetradecanoyl, anteiso-C15) => CO2 + Phosphatidylethanolamine (12-methyl-tetradecanoyl, anteiso-C15) in the cytosol. anteisopentadecanoyl-phosphatidylserine decarboxylase (EC 4.1.1.65), encoded by BD81_RS01310.
- fa12coa,Anteiso-C17:0 CoA Anteisoheptadecanoyl-CoA + Glycerol 3-phosphate => 1-anteisoheptadecanoyl-sn-glycerol 3-phosphate (14-methyl-hexadecanoyl, anteiso-C17) + CoA in the cytosol. anteisoheptadecanoyl-glycerol-3-phosphate O-acyltransferase (EC 2.3.1.15), encoded by BD81_RS26350 or (BD81_RS09835 and BD81_RS20985).
- 1-anteisoheptadecanoyl-sn-glycerol 3-phosphate (14-methyl-hexadecanoyl, anteiso-C17) + fa12coa,Anteiso-C17:0 CoA Anteisoheptadecanoyl-CoA => CoA + 1,2-dianteisoheptadecanoyl-sn-glycerol 3-phosphate (14-methyl-hexadecanoyl, anteiso-C17) in the cytosol. anteisoheptadecanoyl-1-acylglycerol-3-phosphate O-acyltransferase (EC 2.3.1.51), encoded by BD81_RS20740.
- CTP + H+ + 1,2-dianteisoheptadecanoyl-sn-glycerol 3-phosphate (14-methyl-hexadecanoyl, anteiso-C17) => CDP-1,2-dianteisoheptadecanoylglycerol (14-methyl-hexadecanoyl, anteiso-C17) + Diphosphate in the cytosol. anteisoheptadecanoyl-phosphatidate cytidylyltransferase (EC 2.7.7.41), encoded by BD81_RS03475 or BD81_RS11160.

Subsystem: Glycerophospholipid metabolism